One subsystem of Path2Models BMID000000141646, a genome-scale metabolic model of Petrotoga mobilis (strain DSM 10674 / SJ95): 6 reactions and 6 genes.
The model assigns no subsystems; reactions are grouped by the KEGG pathway of their KEGG reaction, so a group may be only a fragment of its pathway. Arrows are two-way because the pipeline did not curate directions.

reaction | equation | compartment | EC | gene rule | PMID
Acetyl-CoA:acetyl-CoA C-acetyltransferase | CoA + acetoacetyl-CoA(4-) <-> 2 acetyl-CoA(4-) | intracellular | 2.3.1.16, 2.3.1.9 | Pmob_0515 | -
L-tryptophan indole-lyase (deaminating; pyruvate-forming) | H2O + L-tryptophan zwitterion <-> NH4(+) + pyruvate + indole | intracellular | 4.1.99.1 | Pmob_0309 or MetaCyc_GH51_314_MONOMER | -
Indole-3-acetamide amidohydrolase | H2O + indole-3-acetamide <-> NH4(+) + indole-3-acetate | intracellular | 3.5.1.4 | Pmob_0539 | -
3-Indoleacetonitrile aminohydrolase | H(+) + indole-3-acetonitrile + 2 H2O <-> H(+) + NH4(+) + indole-3-acetate | intracellular | 3.5.5.1 | MetaCyc_GH51_1527_MONOMER or MetaCyc_GH51_1690_MONOMER | -
(S)-3-Hydroxybutanoyl-CoA hydro-lyase | H2O + crotonoyl-CoA(4-) <-> (S)-3-hydroxybutanoyl-CoA(4-) | intracellular | 4.2.1.-, 4.2.1.116, 4.2.1.17, 4.2.1.55 | - | -
R04293 | H2O + quinolinate(2-) <-> cis,cis-2-amino-3-(3-oxoprop-1-enyl)but-2-enedioate | intracellular | - | - | -

Subsystem: Tryptophan metabolism